homolactic fermentation in an organism or community that the file does not name
Subsystem of genome1 (anttonalberdi/metadeep), a genome-scale metabolic model of an organism or community that the file does not name. It holds 6 reactions and 6 genes.
The model file names no subsystems; reactions are grouped by the subsystem or pathway that their identifiers have in BiGG, VMH, KEGG or MetaCyc, so a group may be only a fragment of its pathway.

1. 2,3-bisphosphoglycerate-independent phosphoglycerate mutase
   2-phospho-D-glycerate <-> 3-phospho-D-glycerate  (cytosol)
   Genes: NODE_1921_length_14747_cov_5.244487_9

2. phosphoglycerate kinase
   3-phospho-D-glycerate + ATP <-> 3-phospho-D-glyceroyl phosphate + ADP  (cytosol)
   Genes: NODE_729_length_27237_cov_5.935509_1

3. glyceraldehyde-3-phosphate dehydrogenase
   D-glyceraldehyde 3-phosphate + phosphate + NAD+ <-> H+ + 3-phospho-D-glyceroyl phosphate + NADH  (cytosol)
   Genes: NODE_2015_length_14276_cov_5.134660_12

4. fructose-bisphosphate aldolase
   β-D-fructofuranose 1,6-bisphosphate <-> glycerone phosphate + D-glyceraldehyde 3-phosphate  (cytosol)
   Genes: NODE_3847_length_8889_cov_7.197645_6

5. triose-phosphate isomerase
   D-glyceraldehyde 3-phosphate <-> glycerone phosphate  (cytosol)
   Genes: (NODE_729_length_27237_cov_5.935509_2) or (NODE_729_length_27237_cov_5.935509_1)

6. pyruvate kinase
   H+ + phosphoenolpyruvate + ADP -> pyruvate + ATP  (cytosol)
   Genes: NODE_1921_length_14747_cov_5.244487_1

Genes: NODE_2015_length_14276_cov_5.134660_12, NODE_1921_length_14747_cov_5.244487_9, NODE_3847_length_8889_cov_7.197645_6, NODE_729_length_27237_cov_5.935509_2, NODE_729_length_27237_cov_5.935509_1, NODE_1921_length_14747_cov_5.244487_1